Histidine metabolism in Caldicellulosiruptor lactoaceticus 6A
Subsystem of Path2Models BMID000000141903, a genome-scale metabolic model of Caldicellulosiruptor lactoaceticus 6A. It holds 10 reactions and 21 genes.
The model assigns no subsystems; reactions are grouped by the KEGG pathway of their KEGG reaction, so a group may be only a fragment of its pathway. Arrows are two-way because the pipeline did not curate directions.

1. 1-(5-phospho-D-ribosyl)-ATP:diphosphate phospho-alpha-D-ribosyl-transferase (MNXR55088_i), EC 2.4.2.17
   ATP + 5-phosphoribosyl diphosphate ⇌ diphosphate(3-) + 1-(5-phospho-D-ribosyl)-ATP  (intracellular)
   Genes: Calla_0849 or Calla_0850 or MetaCyc_GHP3_862_MONOMER or MetaCyc_GHP3_863_MONOMER
   KEGG R01071

2. Phosphoribosyl-ATP pyrophosphohydrolase (MNXR4426_i), EC 3.6.1.31
   H(+) + diphosphate(3-) + 1-(5-phosphoribosyl)-5'-AMP ⇌ 1-(5-phospho-D-ribosyl)-ATP + H2O  (intracellular)
   Genes: Calla_0842 or MetaCyc_GHP3_861_MONOMER
   KEGG R04035

3. 5-Amino-2-oxopentanoate:2-oxoglutarate aminotransferase (MNXR31722_i), EC 2.6.1.9
   3-(imidazol-4-yl)-2-oxopropyl phosphate(2-) + L-glutamate ⇌ L-histidinol phosphate(1-) + 2-oxoglutarate  (intracellular)
   Genes: Calla_0847 or Calla_1268 or MetaCyc_GHP3_860_MONOMER or MetaCyc_GHP3_1301_MONOMER
   KEGG R03243

4. L-Histidinol-phosphate phosphohydrolase (MNXR2969_i), EC 3.1.3.15
   L-histidinol(1+) + phosphate ⇌ L-histidinol phosphate(1-) + H2O  (intracellular)
   Genes: Calla_1124 or MetaCyc_GHP3_859_MONOMER
   KEGG R03013

5. D-erythro-1-(Imidazol-4-yl)glycerol 3-phosphate hydro-lyase (MNXR3090_i), EC 4.2.1.19
   3-(imidazol-4-yl)-2-oxopropyl phosphate(2-) + H2O ⇌ D-erythro-1-(imidazol-4-yl)glycerol 3-phosphate(2-)  (intracellular)
   Genes: Calla_0846 or MetaCyc_GHP3_859_MONOMER
   KEGG R03457

6. R04558 (MNXR31741_i), EC 2.4.2.-, 4.1.3.-
   H(+) + D-erythro-1-(imidazol-4-yl)glycerol 3-phosphate(2-) + 5-amino-1-(5-phospho-D-ribosyl)imidazole-4-carboxamide(2-) + L-glutamate ⇌ 5-[(5-phospho-1-deoxy-D-ribulos-1-ylimino)methylamino]-1-(5-phospho-D-ribosyl)imidazole-4-carboxamide + L-glutamine zwitterion  (intracellular)
   Genes: Calla_0843 or Calla_0845 or MetaCyc_GHP3_856_MONOMER or MetaCyc_GHP3_858_MONOMER
   KEGG R04558

7. N-(5'-Phospho-D-ribosylformimino)-5-amino-1- (5''-phospho-D-ribosyl)-4-imidazolecarboxamide ketol-isomerase (MNXR4439_i), EC 5.3.1.16
   1-(5-phospho-D-ribosyl)-5-[(5-phospho-D-ribosylamino)methylideneamino]imidazole-4-carboxamide(4-) ⇌ 5-[(5-phospho-1-deoxy-D-ribulos-1-ylimino)methylamino]-1-(5-phospho-D-ribosyl)imidazole-4-carboxamide  (intracellular)
   Genes: Calla_0844 or MetaCyc_GHP3_857_MONOMER
   KEGG R04640

8. 1-(5-phospho-D-ribosyl)-AMP 1,6-hydrolase (MNXR4424_i), EC 3.5.4.19
   1-(5-phospho-D-ribosyl)-5-[(5-phospho-D-ribosylamino)methylideneamino]imidazole-4-carboxamide(4-) ⇌ 1-(5-phosphoribosyl)-5'-AMP + H2O  (intracellular)
   Genes: Calla_0842 or MetaCyc_GHP3_855_MONOMER
   KEGG R04037

9. L-histidinal:NAD+ oxidoreductase (MNXR59227_i), EC 1.1.1.23
   H2O + L-histidinal + NAD(+) ⇌ 2 H(+) + NADH(2-) + L-histidine zwitterion  (intracellular)
   Genes: Calla_0848 or MetaCyc_GHP3_861_MONOMER
   KEGG R01163

10. L-Histidinol:NAD+ oxidoreductase (MNXR58251_i), EC 1.1.1.23
   H(+) + NADH(2-) + L-histidinal ⇌ L-histidinol(1+) + NAD(+)  (intracellular)
   Genes: Calla_0848 or MetaCyc_GHP3_861_MONOMER
   KEGG R03012